# Cardiolipin Biosynthesis CL(i-13:0/a-17:0/a-13:0/i-20:0) (SMP0055940, PW056857)

Organism: Homo sapiens
Category: Disease

## Description
Cardiolipin (CL) is an important component of the inner mitochondrial membrane where it constitutes about 20% of the total lipid composition. It is essential for the optimal function of numerous enzymes that are involved in mitochondrial energy metabolism. (Wikipedia) Cardiolipin biosynthesis occurs mainly in the mitochondria, but there also exists an alternative synthesis route for CDP-diacylglycerol that takes place in the endoplasmic reticulum. This second route may supplement this pathway. All membrane-localized enzymes are coloured dark green in the image. First, dihydroxyacetone phosphate (or glycerone phosphate) from glycolysis is used by the cytosolic enzyme glycerol-3-phosphate dehydrogenase [NAD(+)] to synthesize sn-glycerol 3-phosphate. Second, the mitochondrial outer membrane enzyme glycerol-3-phosphate acyltransferase esterifies an acyl-group to the sn-1 position of sn-glycerol 3-phosphate to form 1-acyl-sn-glycerol 3-phosphate (lysophosphatidic acid or LPA). Third, the enzyme 1-acyl-sn-glycerol-3-phosphate acyltransferase converts LPA into phosphatidic acid (PA or 1,2-diacyl-sn-glycerol 3-phosphate) by esterifying an acyl-group to the sn-2 position of the glycerol backbone. PA is then transferred to the inner mitochondrial membrane to continue cardiolipin synthesis. Fourth, magnesium-dependent phosphatidate cytidylyltransferase catalyzes the conversion of PA into CDP-diacylglycerol. Fifth, CDP-diacylglycerol--glycerol-3-phosphate 3-phosphatidyltransferase synthesizes phosphatidylglycerophosphate (PGP). Sixth, phosphatidylglycerophosphatase and protein-tyrosine phosphatase dephosphorylates PGP to form phosphatidylglycerol (PG). Last, cardiolipin synthase catalyzes the synthesis of cardiolipin by transferring a phosphatidyl group from a second CDP-diacylglycerol to PG. It requires a divalent metal cation cofactor. Newly synthesized cardiolipins undergo remodeling, a process carried out by the enzyme tafazzin. A mutated tafazzin gene disrupts this post-synthetic remodeling and causes Barth syndrome (BTHS), an X-linked human disease (PMID: 16973164). BTHS patients seem to lack acyl specificity and consequently, many potential cardiolipin species can exist (PMID: 16226238).

## Reactions
1. NADH + Dihydroxyacetone phosphate + Hydrogen Ion => NAD + Glycerol 3-phosphate; catalyst: Glycerol-3-phosphate dehydrogenase [NAD(+)], cytoplasmic (GPD1)
2. Isotridecanoyl-CoA + Glycerol 3-phosphate => Coenzyme A + LPA(i-13:0/0:0); catalyst: Glycerol-3-phosphate acyltransferase 1, mitochondrial (GPAM)
3. Anteisoheptadecanoyl-CoA + LPA(i-13:0/0:0) => Coenzyme A + PA(i-13:0/a-17:0); catalyst: 1-acyl-sn-glycerol-3-phosphate acyltransferase epsilon (AGPAT5)
4. Cytidine triphosphate + PA(i-13:0/a-17:0) => CDP-DG(i-13:0/a-17:0) + Pyrophosphate; catalyst: Phosphatidate cytidylyltransferase 2 (CDS2); EC 2.7.7.41
5. CDP-DG(i-13:0/a-17:0) + Glycerol 3-phosphate => Cytidine monophosphate + PGP(i-13:0/a-17:0); catalyst: CDP-diacylglycerol--glycerol-3-phosphate 3-phosphatidyltransferase, mitochondrial (PGS1); EC 2.7.8.5
6. Water + PGP(i-13:0/a-17:0) => PG(i-13:0/a-17:0) + Phosphate; catalyst: Phosphatidylglycerophosphatase and protein-tyrosine phosphatase 1 (PTPMT1)
7. CDP-DG(a-13:0/i-20:0) + PG(i-13:0/a-17:0) => Cytidine monophosphate + CL(i-13:0/a-17:0/a-13:0/i-20:0); catalyst: Cardiolipin synthase (CRLS1)

## Linked pathways
Glycolysis via Dihydroxyacetone phosphate

## Proteins
Phosphatidate cytidylyltransferase 2 (CDS2, O95674); Cardiolipin synthase (CRLS1, Q9UJA2); CDP-diacylglycerol--glycerol-3-phosphate 3-phosphatidyltransferase, mitochondrial (PGS1, Q32NB8); Glycerol-3-phosphate acyltransferase 1, mitochondrial (GPAM, Q9HCL2); Glycerol-3-phosphate dehydrogenase [NAD(+)], cytoplasmic (GPD1, P21695); Phosphatidylglycerophosphatase and protein-tyrosine phosphatase 1 (PTPMT1, Q8WUK0); 1-acyl-sn-glycerol-3-phosphate acyltransferase epsilon (AGPAT5, Q9NUQ2)

## Metabolites
Anteisoheptadecanoyl-CoA; CDP-DG(a-13:0/i-20:0); CDP-DG(i-13:0/a-17:0); CL(i-13:0/a-17:0/a-13:0/i-20:0); Coenzyme A; Cytidine monophosphate; Cytidine triphosphate; Dihydroxyacetone phosphate; Glycerol 3-phosphate; Hydrogen Ion; Isotridecanoyl-CoA; LPA(i-13:0/0:0); NAD; NADH; PA(i-13:0/a-17:0); PG(i-13:0/a-17:0); PGP(i-13:0/a-17:0); Phosphate; Pyrophosphate; Water

## References
PMID 16678169, PMID 21173190, PMID 22409430, PMID 18238778, PMID 16460752, PMID 24549054, PMID 7772607, PMID 14702039, PMID 17974005